One subsystem of Model Exported from COBRA Toolbox (emilpaulitz/PCM), a genome-scale metabolic model of an organism or community that the file does not name: 20 reactions and 18 genes.

- NADP+ + 2-C-Methyl-D-erythritol_4-phosphate <-> NADPH + H+, proton + 1-Deoxy-D-xylulose_5-phosphate in the chloroplast. 1-deoxy-D-xylulose-5-phosphate_isomeroreductase (EC 1.1.1.267), encoded by ATws_4_5G61160.
- 3 NADPH + 3 H+, proton + Geranylgeranyl_diphosphate -> 3 NADP+ + [PR010401] Phytyl_diphosphate in the chloroplast. geranylgeranyl reductase (EC 1.3.1.83), encoded by ATws_4_1G67210.
- 2 H+, proton + 2 Reduced ferredoxin + [PR0101] 1-Hydroxy-2-methyl-2-butenyl_4-diphosphate -> H2O, water + [PR0101] Isopentenyl_diphosphate + 2 Oxidized ferredoxin in the chloroplast. isopentenyl-diphosphate:ferredoxin oxidoreductase (EC 1.17.7.4), encoded by ATws_4_4G41660.
- [PR0101] Isopentenyl_diphosphate <-> Dimethylallyl_diphosphate in the chloroplast. isopentenyl-diphosphate Delta3-Delta2-isomerase (EC 5.3.3.2), encoded by ATws_4_3G11870 or ATws_4_5G24060.
- [PR0101] Isopentenyl_diphosphate + Dimethylallyl_diphosphate -> Diphosphate, Pyrophosphate + Geranyl_diphosphate in the chloroplast. dimethylallyltranstransferase_d0 (EC 2.5.1.1), no gene assigned.
- Cytidine triphosphate + H+, proton + 2-C-Methyl-D-erythritol_4-phosphate <-> Diphosphate, Pyrophosphate + 4-Cytidine_5-diphospho-2-C-methyl-D-erythritol in the chloroplast. 2-C-methyl-D-erythritol 4-phosphate cytidylyltransferase (EC 2.7.7.60), no gene assigned.
- [PR0101] Isopentenyl_diphosphate + [PR010301] trans_trans-Farnesyl_diphosphate <-> Diphosphate, Pyrophosphate + Geranylgeranyl_diphosphate in the chloroplast. geranylgeranyl pyrophosphate synthetase d0 (EC 2.5.1.29), encoded by At1g17050 or At1g78510 or ATws_4_2G18620 or ATws_4_3G23600 or ATws_4_3G23630 or ATws_4_3G23650 or ATws_4_3G38060 or ATws_4_3G38820 or ATws_4_4G44030 or (ATws_4_2G18620 and ATws_4_4G45660) or (ATws_4_4G44030 and ATws_4_4G45660).
- 3 H+, proton + [PR0101] Isopentenyl_diphosphate + Geranylgeranyl_diphosphate -> Diphosphate, Pyrophosphate + all-trans-Pentaprenyl diphosphate in the chloroplast. geranylgeranyl-diphosphate:isopentenyl-diphosphate transtransferase (EC 2.5.1.81), no gene assigned. Imported from aragem model, gpr from Uniprot
- 3 H+, proton + 2 [PR0101] Isopentenyl_diphosphate + Geranylgeranyl_diphosphate -> 2 Diphosphate, Pyrophosphate + all-trans-Hexaprenyl diphosphate in the chloroplast. geranylgeranyl-diphosphate:isopentenyl-diphosphate transferase (adding 2 isopentenyl units) (EC 2.5.1.82), no gene assigned. Evidence and GPR from Uniprot or BRENDA
- Adenosine 5-triphosphate + 4-Cytidine_5-diphospho-2-C-methyl-D-erythritol -> Adenosine 5-diphosphate + H+, proton + 2-Phospho-4-cytidine_5-diphospho-2-C-methyl-D-erythritol in the chloroplast. CDP-ME_kinase (EC 2.7.1.148), encoded by ATws_4_2G26090.
- 2 H+, proton + 2 Reduced ferredoxin + [PR0101] 1-Hydroxy-2-methyl-2-butenyl_4-diphosphate -> H2O, water + 2 Oxidized ferredoxin + Dimethylallyl_diphosphate in the chloroplast. dimethylallyl diphosphate:ferredoxin oxidoreductase (EC 1.17.7.4), encoded by ATws_4_4G41660.
- Dimethylallyl_diphosphate -> Diphosphate, Pyrophosphate + Isoprene in the chloroplast. dimethylallyl-diphosphate diphosphate-lyase (isoprene-forming) (EC 4.2.3.27), no gene assigned. Evidence and GPR from Uniprot or BRENDA
- Pyruvate + H+, proton + Glyceraldehyde 3-phosphate -> CO2, carbon dioxide + 1-Deoxy-D-xylulose_5-phosphate in the chloroplast. 1-deoxy-D-xylulose-5-phosphate_synthase (EC 2.2.1.7), encoded by ATws_4_4G19290.
- H+, proton + 2 Reduced ferredoxin + 2-C-Methyl-D-erythritol 2 4-cyclodiphosphate -> H2O, water + 2 Oxidized ferredoxin + [PR0101] 1-Hydroxy-2-methyl-2-butenyl_4-diphosphate in the chloroplast. (E)-4-hydroxy-3-methylbut-2-enyl-diphosphate synthase (EC 1.17.7.1), no gene assigned.
- 3 H+, proton + 7 [PR0101] Isopentenyl_diphosphate + Geranyl_diphosphate -> 7 Diphosphate, Pyrophosphate + all-trans-Nonaprenyl diphosphate in the chloroplast. geranyl-diphosphate:isopentenyl-diphosphate transtransferase (adding 7 isopentenyl units) (EC 2.5.1.84), no gene assigned. Imported from aragem model, gpr from Uniprot
- 3 H+, proton + 3 [PR0101] Isopentenyl_diphosphate + [PR010301] trans_trans-Farnesyl_diphosphate -> 3 Diphosphate, Pyrophosphate + all-trans-Hexaprenyl diphosphate in the chloroplast. (2E,6E)-farnesyl-diphosphate:isopentenyl-diphosphate farnesyltranstransferase (adding 3 isopentenyl units) (EC 2.5.1.83), no gene assigned. Evidence and GPR from Uniprot or BRENDA
- 3 H+, proton + 4 [PR0101] Isopentenyl_diphosphate + [PR010301] trans_trans-Farnesyl_diphosphate -> 4 Diphosphate, Pyrophosphate + all-trans-Heptaprenyl diphosphate in the chloroplast. (2E,6E)-farnesyl-diphosphate:isopentenyl-diphosphate farnesyltranstransferase (adding 4 isopentenyl units) (EC 2.5.1.30), no gene assigned. Evidence and GPR from Uniprot or BRENDA
- 3 H+, proton + 5 [PR0101] Isopentenyl_diphosphate + [PR010301] trans_trans-Farnesyl_diphosphate -> 5 Diphosphate, Pyrophosphate + all-trans-Octaprenyl diphosphate in the chloroplast. (2E,6E)-farnesyl-diphosphate:isopentenyl-diphosphate farnesyltranstransferase (adding 5 isopentenyl units) (EC 2.5.1.90), no gene assigned. Evidence and GPR from Uniprot or BRENDA
- 2-Phospho-4-cytidine_5-diphospho-2-C-methyl-D-erythritol -> Cytidine 5-monophosphate + 2-C-Methyl-D-erythritol 2 4-cyclodiphosphate in the chloroplast. 2-Phospho-4-(cytidine 5'-diphospho)-2-C-methyl-D-erythritol CMP-lyase (cyclizing) (EC 4.6.1.12), encoded by ATws_4_1G57230.
- [PR0101] Isopentenyl_diphosphate + Geranyl_diphosphate -> Diphosphate, Pyrophosphate + [PR010301] trans_trans-Farnesyl_diphosphate in the chloroplast. (2E,6E)-farnesyl diphosphate synthase (EC 2.5.1.10), encoded by ATws_4_3G23600 or ATws_4_3G23630 or ATws_4_3G23650 or ATws_4_3G38060 or ATws_4_3G38820 or (ATws_4_2G18620 and ATws_4_4G45660) or (ATws_4_4G44030 and ATws_4_4G45660).

Genes: ATws_4_3G11870, ATws_4_5G24060, ATws_4_1G67210, ATws_4_1G57230, ATws_4_4G41660, ATws_4_4G19290, ATws_4_5G61160, ATws_4_2G26090, ATws_4_3G23600, ATws_4_3G23630, ATws_4_3G23650, ATws_4_3G38060, ATws_4_3G38820, ATws_4_2G18620, ATws_4_4G45660, ATws_4_4G44030, At1g17050, At1g78510

Subsystem: terpenoid backbone biosynthesis